A KEGG organism pathway
Organism: Mycobacterium tuberculosis RGTB423 (Prokaryotes > Bacteria > Actinomycetota > Mycobacterium)
Projected from a reference pathway through KEGG orthologs, so not all of it need apply to this organism.
Only part of this genome's gene assignments is listed here.

Reaction sequence 1 (genes listed for only part of it):
Step 1: Cob(II)yrinate a,c diamide => Adenosyl cobyrinate a,c diamide. 2 ATP + 2 Cob(II)yrinate a,c diamide + [Reduced NADPH---hemoprotein reductase] <=> 2 Triphosphate + 2 Adenosyl cobyrinate a,c diamide + [Oxidized NADPH---hemoprotein reductase] (R12184, EC 2.5.1.17). Catalysed by cob(I)alamin adenosyltransferase: MRGA423_17640.
Step 2: Adenosyl cobyrinate a,c diamide => Adenosyl cobyrinate hexaamide. Reaction R05225.
Step 3: Adenosyl cobyrinate hexaamide => Adenosyl cobinamide. ATP + Adenosyl cobyrinate hexaamide + (R)-1-Aminopropan-2-ol <=> ADP + Orthophosphate + Adenosyl cobinamide (R07302, EC 6.3.1.10). Catalysed by adenosylcobinamide-phosphate synthase: cobD (MRGA423_13920).
Step 4: Adenosyl cobinamide => Adenosyl cobinamide phosphate. Adenosyl cobinamide + ATP <=> Adenosyl cobinamide phosphate + ADP (R05221, EC 2.7.1.156). Catalysed by adenosylcobinamide kinase / adenosylcobinamide-phosphate guanylyltransferase: MRGA423_01630. Alternatively: Adenosyl cobinamide + GTP <=> Adenosyl cobinamide phosphate + GDP (R06558, EC 2.7.1.156). Catalysed by adenosylcobinamide kinase / adenosylcobinamide-phosphate guanylyltransferase: MRGA423_01630.
Alternative to steps 3-4: Adenosyl cobyrinate hexaamide => Adenosyl cobinamide phosphate. Adenosyl cobyrinate hexaamide + D-1-Aminopropan-2-ol O-phosphate + ATP <=> Adenosyl cobinamide phosphate + ADP + Orthophosphate (R06529, EC 6.3.1.10). Catalysed by adenosylcobinamide-phosphate synthase: cobD.
Step 5: Adenosyl cobinamide phosphate => Adenosine-GDP-cobinamide. Adenosyl cobinamide phosphate + GTP <=> Adenosine-GDP-cobinamide + Diphosphate (R05222, EC 2.7.7.62). Catalysed by adenosylcobinamide kinase / adenosylcobinamide-phosphate guanylyltransferase: MRGA423_01630.
Step 6: New starting compound: Dimethylbenzimidazole => N1-(5-Phospho-alpha-D-ribosyl)-5,6-dimethylbenzimidazole. Reaction R04148.
Step 7: N1-(5-Phospho-alpha-D-ribosyl)-5,6-dimethylbenzimidazole => alpha-Ribazole. Reaction R04594.
Step 8: Adenosine-GDP-cobinamide + alpha-Ribazole => Cobamide coenzyme. Cobamide coenzyme + GMP <=> Adenosine-GDP-cobinamide + alpha-Ribazole (R05223, EC 2.7.8.26). Catalysed by adenosylcobinamide-GDP ribazoletransferase: cobS (MRGA423_13730).

Reaction sequence 2 (genes listed for only part of it):
Step 1: Uroporphyrinogen III => Precorrin 2. 2 S-Adenosyl-L-methionine + Uroporphyrinogen III <=> 2 S-Adenosyl-L-homocysteine + Precorrin 2 (R03194, EC 2.1.1.107). Catalysed by uroporphyrin-III C-methyltransferase / precorrin-2 dehydrogenase / sirohydrochlorin ferrochelatase: MRGA423_17630; uroporphyrin-III C-methyltransferase: MRGA423_03210.
Step 2: Precorrin 2 => Precorrin 3A. Reaction R03948.
Step 3: Precorrin 3A => Precorrin 3B. Precorrin 3A + Oxygen + NADH + H+ <=> Precorrin 3B + NAD+ + H2O (R05217, EC 1.14.13.83). Catalysed by precorrin-3B synthase: MRGA423_12855.
Step 4: Precorrin 3B => Precorrin 4. Reaction R05180.
Step 5: Precorrin 4 => Precorrin 5. S-Adenosyl-L-methionine + Precorrin 4 <=> S-Adenosyl-L-homocysteine + Precorrin 5 (R05181, EC 2.1.1.133). Catalysed by precorrin-4/cobalt-precorrin-4 C11-methyltransferase: MRGA423_12895.
Step 6: Precorrin 5 => Precorrin 6X. Reaction R05219.
Step 7: Precorrin 6X => Precorrin 6Y. Precorrin 6Y + NADP+ <=> Precorrin 6X + NADPH + H+ (R05150, EC 1.3.1.54). Catalysed by precorrin-6A/cobalt-precorrin-6A reductase: MRGA423_12890.
Step 8: Precorrin 6Y => Precorrin 8X. 2 S-Adenosyl-L-methionine + Precorrin 6Y <=> 2 S-Adenosyl-L-homocysteine + Precorrin 8X + CO2 (R05149, EC 2.1.1.132). Catalysed by precorrin-6B C5,15-methyltransferase / cobalt-precorrin-6B C5,C15-methyltransferase: MRGA423_12900.
Step 9: Precorrin 8X <=> Hydrogenobyrinate (R05177, EC 5.4.99.61). Catalysed by precorrin-8X/cobalt-precorrin-8 methylmutase: cobH (MRGA423_12860).
Step 10: Hydrogenobyrinate => Hydrogenobyrinate a,c diamide. Hydrogenobyrinate + 2 L-Glutamine + 2 ATP + 2 H2O <=> Hydrogenobyrinate a,c diamide + 2 Orthophosphate + 2 L-Glutamate + 2 ADP (R05224, EC 6.3.5.9). Catalysed by cobyrinic acid a,c-diamide synthase: MRGA423_17635.
Step 11: Hydrogenobyrinate a,c diamide => Cob(II)yrinate a,c diamide. Reaction R05227.

Reaction sequence 3 (genes listed for only part of it):
Step 1: L-Glutamate => L-Glutamyl-tRNA(Glu). tRNA(Glu) + L-Glutamate + ATP <=> L-Glutamyl-tRNA(Glu) + Diphosphate + AMP (R05578, EC 6.1.1.17). Catalysed by glutamyl-tRNA synthetase: gltX (MRGA423_18590).
Step 2: L-Glutamyl-tRNA(Glu) => (S)-4-Amino-5-oxopentanoate. Reaction R04109.
Step 3: (S)-4-Amino-5-oxopentanoate => 5-Aminolevulinate. Reaction R02272.
Step 4: 5-Aminolevulinate => Porphobilinogen. 2 5-Aminolevulinate <=> Porphobilinogen + 2 H2O (R00036, EC 4.2.1.24). Catalysed by porphobilinogen synthase: MRGA423_03215.
Step 5: Porphobilinogen => Hydroxymethylbilane. Reaction R00084.
Step 6: Hydroxymethylbilane => Uroporphyrinogen III. Reaction R03165.
Step 7: Uroporphyrinogen III => Coproporphyrinogen III. Uroporphyrinogen III <=> Coproporphyrinogen III + 4 CO2 (R03197, EC 4.1.1.37). Catalysed by uroporphyrinogen decarboxylase: hemE (MRGA423_16650).
Step 8: Coproporphyrinogen III => Protoporphyrinogen IX. Reaction R03220 or R06895.
Step 9: Protoporphyrinogen IX => Protoporphyrin. Protoporphyrinogen IX + 3 Oxygen <=> Protoporphyrin + 3 Hydrogen peroxide (R03222, EC 1.3.3.4). Catalysed by protoporphyrinogen/coproporphyrinogen III oxidase: MRGA423_16645.
Step 10: Protoporphyrin => Heme. Protoporphyrin + Fe2+ <=> Heme + 2 H+ (R00310, EC 4.98.1.1). Catalysed by protoporphyrin/coproporphyrin ferrochelatase: hemH (MRGA423_09320).

Reaction sequence 4 (genes listed for only part of it):
Step 1: L-Glutamyl-tRNA(Glu) => (S)-4-Amino-5-oxopentanoate. Reaction R04109.
Step 2: (S)-4-Amino-5-oxopentanoate => 5-Aminolevulinate. Reaction R02272.
Step 3: 5-Aminolevulinate => Porphobilinogen. Reaction R00036 (MRGA423_03215), as in step 4 of reaction sequence 3.
Step 4: Porphobilinogen => Hydroxymethylbilane. Reaction R00084.
Step 5: Hydroxymethylbilane => Uroporphyrinogen III. Reaction R03165.
Step 6: Uroporphyrinogen III => Coproporphyrinogen III. Reaction R03197 (hemE), as in step 7 of reaction sequence 3.
Step 7: Coproporphyrinogen III => Coproporphyrin III. Coproporphyrinogen III + 3 Oxygen <=> Coproporphyrin III + 3 Hydrogen peroxide (R04178, EC 1.3.3.15). Catalysed by protoporphyrinogen/coproporphyrinogen III oxidase: MRGA423_16645.
Step 8: Coproporphyrin III => Fe-coproporphyrin III. Fe-coproporphyrin III + 2 H+ <=> Coproporphyrin III + Fe2+ (R11329, EC 4.99.1.9). Catalysed by protoporphyrin/coproporphyrin ferrochelatase: hemH.
Step 9: Fe-coproporphyrin III => Heme. Fe-coproporphyrin III + 2 Hydrogen peroxide <=> Heme + 2 CO2 + 4 H2O (R11522, EC 1.3.98.5). Catalysed by hydrogen peroxide-dependent heme synthase: MRGA423_16640.

Further reactions:
Precorrin 2 => Sirohydrochlorin. Precorrin 2 + NAD+ <=> Sirohydrochlorin + NADH + H+ (R03947, EC 1.3.1.76). Catalysed by uroporphyrin-III C-methyltransferase / precorrin-2 dehydrogenase / sirohydrochlorin ferrochelatase: MRGA423_17630.
Cobalt-precorrin 4 => Cobalt-precorrin 5A. Cobalt-precorrin 4 + S-Adenosyl-L-methionine <=> Cobalt-precorrin 5A + S-Adenosyl-L-homocysteine (R05810, EC 2.1.1.271). Catalysed by precorrin-4/cobalt-precorrin-4 C11-methyltransferase: MRGA423_12895.
Cobalt-precorrin 6 => Cobalt-dihydro-precorrin 6. Cobalt-precorrin 6 + NADH + H+ <=> Cobalt-dihydro-precorrin 6 + NAD+ (R05812, EC 1.3.1.106). Catalysed by precorrin-6A/cobalt-precorrin-6A reductase: MRGA423_12890.
Cobalt-dihydro-precorrin 6 => Cobalt-precorrin 7. Cobalt-dihydro-precorrin 6 + S-Adenosyl-L-methionine <=> Cobalt-precorrin 7 + S-Adenosyl-L-homocysteine + CO2 (R07774, EC 2.1.1.196). Catalysed by precorrin-6B C5,15-methyltransferase / cobalt-precorrin-6B C5,C15-methyltransferase: MRGA423_12900.
Cobalt-precorrin 7 => Cobalt-precorrin 8. Cobalt-precorrin 7 + S-Adenosyl-L-methionine <=> Cobalt-precorrin 8 + S-Adenosyl-L-homocysteine (R07775, EC 2.1.1.289). Catalysed by precorrin-6B C5,15-methyltransferase / cobalt-precorrin-6B C5,C15-methyltransferase: MRGA423_12900.
Cobalt-precorrin 8 <=> Cobyrinate (R05814, EC 5.4.99.60). Catalysed by precorrin-8X/cobalt-precorrin-8 methylmutase: cobH.
Cobyrinate => Cob(II)yrinate a,c diamide. Cobyrinate + 2 L-Glutamine + 2 ATP + 2 H2O <=> Cob(II)yrinate a,c diamide + 2 L-Glutamate + 2 ADP + 2 Orthophosphate (R05815, EC 6.3.5.11). Catalysed by cobyrinic acid a,c-diamide synthase: MRGA423_17635.
Sirohydrochlorin => Siroheme. Siroheme + 2 H+ <=> Fe2+ + Sirohydrochlorin (R02864, EC 4.99.1.4). Catalysed by uroporphyrin-III C-methyltransferase / precorrin-2 dehydrogenase / sirohydrochlorin ferrochelatase: MRGA423_17630.
Cob(I)yrinate a,c diamide => Adenosyl cobyrinate a,c diamide. Cob(I)yrinate a,c diamide + ATP <=> Adenosyl cobyrinate a,c diamide + Triphosphate (R05220, EC 2.5.1.17). Catalysed by cob(I)alamin adenosyltransferase: MRGA423_17640.
Uroporphyrinogen I => Coproporphyrinogen I. Uroporphyrinogen I <=> Coproporphyrinogen I + 4 CO2 (R04972, EC 4.1.1.37). Catalysed by uroporphyrinogen decarboxylase: hemE.
Protoporphyrin => Magnesium protoporphyrin. ATP + Protoporphyrin + Magnesium cation + H2O <=> ADP + Orthophosphate + Magnesium protoporphyrin + 2 H+ (R03877, EC 6.6.1.1). Catalysed by magnesium chelatase subunit I: MRGA423_06000.
Fe2+ => Fe3+. Oxygen + 4 Fe2+ + 4 H+ <=> 4 Fe3+ + 2 H2O (R00078, EC 1.16.3.1). Catalysed by bacterioferritin: MRGA423_11710; bacterioferritin B: MRGA423_24250.
Biliverdin => Bilirubin. Bilirubin + Oxidised coenzyme F420-(gamma-Glu)n <=> Biliverdin + Reduced coenzyme F420-(gamma-Glu)n (R12481, EC 1.3.98.-). Catalysed by F420H(2)-dependent biliverdin reductase: MRGA423_12910.
Heme => Heme O. Heme + H2O + trans,trans-Farnesyl diphosphate <=> Heme O + Diphosphate (R07411, EC 2.5.1.141). Catalysed by heme o synthase: MRGA423_09115.
Heme O => Heme A. Heme O + H2O + 2 Acceptor <=> Heme A + 2 Reduced acceptor (R07412, EC 1.17.99.9). Catalysed by heme a synthase: MRGA423_09145.
Cob(I)alamin => Cobamide coenzyme. ATP + Cob(I)alamin <=> Triphosphate + Cobamide coenzyme (R01492, EC 2.5.1.17). Catalysed by cob(I)alamin adenosyltransferase: MRGA423_17640.
Cobinamide => Adenosyl cobinamide. ATP + Cobinamide <=> Triphosphate + Adenosyl cobinamide (R07268, EC 2.5.1.17). Catalysed by cob(I)alamin adenosyltransferase: MRGA423_17640.

This pathway is Porphyrin metabolism - Mycobacterium tuberculosis RGTB423.
KEGG pathway mti00860
Class: Metabolism > Metabolism of cofactors and vitamins

Porphyrins are a group of chemical compounds with the backbone ring structure consisting of four linked pyrrole units. Metal complexes of porphyrins, as well as those of corrinoids with the one-carbon shorter ring structure, play important biological roles. They include iron-containing heme, magnesium-containing chlorophyll, nickel-containing coenzyme F430 and cobalt-containing cobamide (such as vitamin B12 coenzyme) as shown in this map.
